Aliivibrio_sp_A2_bc49_testmultiplegenomes (TheMEMOLab/SalmonMicrobialGenomeAtlas_SMGA): Lipopolysaccharide biosynthesis
Organism: an organism or community that the file does not name
21 reactions and 22 genes.
The model file names no subsystems; reactions are grouped by the subsystem or pathway that their identifiers have in BiGG, VMH, KEGG or MetaCyc, so a group may be only a fragment of its pathway.

reaction | equation | compartment | EC | gene rule | PMID
phosphoenolpyruvate D arabinose 5 phosphate C 1 carboxyvinyltransferase phosphate hydrolysing 2 carboxy 2 oxoethyl forming | H2O + Phosphoenolpyruvate + D-Arabinose 5-phosphate -> Phosphate + 3-Deoxy-D-manno-octulosonate 8-phosphate | cytosol | 2.5.1.55, 4.1.2.16 | Aliivibrio_sp._A2_bc49__testmultiplegenomes.RAST.CDS.1609 | -
3 Deoxy D manno octulosonate 8 phosphate 8 phosphohydrolase | H2O + 3-Deoxy-D-manno-octulosonate 8-phosphate -> Phosphate + 3-Deoxy-D-manno-2-octulosonate | cytosol | 3.1.3.45 | Aliivibrio_sp._A2_bc49__testmultiplegenomes.RAST.CDS.2027 | -
CTP 3 deoxy D manno octulosonate cytidylyltransferase | CTP + 3-Deoxy-D-manno-2-octulosonate -> H+ + Diphosphate + CMP-3-deoxy-D-manno-octulosonate | cytosol | 2.7.7.38 | Aliivibrio_sp._A2_bc49__testmultiplegenomes.RAST.CDS.3567 | -
CMP 3 deoxy D manno oct 2 ulosonate lipid IVA 3 deoxy D manno oct 2 ulosonate transferase | CMP-3-deoxy-D-manno-octulosonate + 2,3,2'3'-Tetrakis(beta-hydroxymyristoyl)-D-glucosaminyl-1,6-beta-D-glucosamine 1,4'-bisphosphate <-> H+ + CMP + KDO-lipid IV(A) | cytosol | 2.4.99.12 | Aliivibrio_sp._A2_bc49__testmultiplegenomes.RAST.CDS.2290 | -
CMP 3 deoxy D manno oct 2 ulosonate KDO lipid IVA 3 deoxy D manno oct 2 ulosonate transferase | CMP-3-deoxy-D-manno-octulosonate + KDO-lipid IV(A) <-> H+ + CMP + KDO(2)-lipid IV(A) | cytosol | 2.4.99.13 | Aliivibrio_sp._A2_bc49__testmultiplegenomes.RAST.CDS.2290 | -
R05146 | KDO(2)-lipid IV(A) + Dodecanoyl-ACP (n-C12:0ACP) -> ACP + KDO(2)-lipid IV(A) with laurate | cytosol | 2.3.1.-, 2.3.1.241 | Aliivibrio_sp._A2_bc49__testmultiplegenomes.RAST.CDS.2308 or Aliivibrio_sp._A2_bc49__testmultiplegenomes.RAST.CDS.3277 | -
R05075 | Myristoyl-ACP (n-C14:0ACP) + KDO(2)-lipid IV(A) with laurate -> ACP + KDO(2)-lipid (A) | cytosol | 2.3.1.- | Aliivibrio_sp._A2_bc49__testmultiplegenomes.RAST.CDS.457 | -
ATP KDO lipid IVA 3 deoxy alpha D manno oct 2 ulopyranose 4 phosphotransferase | ATP + KDO-lipid IV(A) -> H+ + ADP + 4-O-Phospho-alpha-Kdo-(2->6)-lipid IVA | cytosol | 2.7.1.166 | Aliivibrio_sp._A2_bc49__testmultiplegenomes.RAST.CDS.2295 | -
D glycero beta D manno heptose 7 phosphate aldose ketose isomerase | Sedoheptulose 7-phosphate <-> D-Glycero-D-manno-heptose 7-phosphate | cytosol | 5.3.1.28 | Aliivibrio_sp._A2_bc49__testmultiplegenomes.RAST.CDS.319 | -
ATP D glycero beta D manno heptose 7 phosphate 1 phosphotransferase | ATP + D-Glycero-D-manno-heptose 7-phosphate -> H+ + ADP + D-Glycero-D-manno-heptose 1,7-bisphosphate | cytosol | 2.7.1.167 | Aliivibrio_sp._A2_bc49__testmultiplegenomes.RAST.CDS.44 or Aliivibrio_sp._A2_bc49__testmultiplegenomes.RAST.CDS.44 | -
D glycero beta D manno heptose 1 7 bisphosphate 7 phosphohydrolase | H2O + D-Glycero-D-manno-heptose 1,7-bisphosphate -> Phosphate + D-Glycero-D-manno-heptose 1-phosphate | cytosol | 3.1.3.82 | Aliivibrio_sp._A2_bc49__testmultiplegenomes.RAST.CDS.1710 | -
ATP D glycero beta D manno heptose 1 phosphate adenylyltransferase | ATP + D-Glycero-D-manno-heptose 1-phosphate -> Diphosphate + ADP-D-glycero-D-manno-heptose | cytosol | 2.7.7.70 | Aliivibrio_sp._A2_bc49__testmultiplegenomes.RAST.CDS.44 or Aliivibrio_sp._A2_bc49__testmultiplegenomes.RAST.CDS.44 | -
ADP D glycero D manno heptose 6 epimerase | ADP-D-glycero-D-manno-heptose <-> ADP-L-glycero-D-manno-heptose | cytosol | 5.1.3.20 | Aliivibrio_sp._A2_bc49__testmultiplegenomes.RAST.CDS.2275 | -
3 Hydroxytetradecanoly acyl carrier protein UDP N acetyl glucosamine 3 O 3 hydroxytetradecanoyltransferase | H+ + UDP-N-acetyl-D-glucosamine + (R)-3-Hydroxytetradecanoyl-[acyl-carrier protein] -> UDP-3-O-(3-hydroxytetradecanoyl)-N-acetylglucosamine + ACP | cytosol | 2.3.1.129 | Aliivibrio_sp._A2_bc49__testmultiplegenomes.RAST.CDS.301 or (Aliivibrio_sp._A2_bc49__testmultiplegenomes.RAST.CDS.1531 or Aliivibrio_sp._A2_bc49__testmultiplegenomes.RAST.CDS.524 or Aliivibrio_sp._A2_bc49__testmultiplegenomes.RAST.CDS.1532) | -
UDP 3 O 3R 3 hydroxymyristoyl N acetylglucosamine amidohydrolase | H2O + UDP-3-O-(3-hydroxytetradecanoyl)-N-acetylglucosamine <-> Acetate + UDP-3-O-(3-hydroxytetradecanoyl)-D-glucosamine | cytosol | 3.5.1.108 | Aliivibrio_sp._A2_bc49__testmultiplegenomes.RAST.CDS.81 | -
3R 3 hydroxymyristoyl acyl carrier protein UDP 3 O 3R 3 hydroxymyristoyl alpha D glucosamine N acetyltransferase | UDP-3-O-(3-hydroxytetradecanoyl)-D-glucosamine + (R)-3-Hydroxytetradecanoyl-[acyl-carrier protein] -> UDP-2,3-bis(3-hydroxytetradecanoyl)glucosamine + ACP | cytosol | 2.3.1.191 | Aliivibrio_sp._A2_bc49__testmultiplegenomes.RAST.CDS.299 | -
UDP 2 3 bis3R 3 hydroxymyristoyl alpha D glucosamine 2 3 bis3R 3 hydroxymyristoyl beta D glucosaminyl 1 phosphate phosphohydrolase | H2O + UDP-2,3-bis(3-hydroxytetradecanoyl)glucosamine -> 2 H+ + UMP + 2,3-Bis(3-hydroxytetradecanoyl)-beta-D-glucosaminyl 1-phosphate | cytosol | 3.6.1.54 | Aliivibrio_sp._A2_bc49__testmultiplegenomes.RAST.CDS.673 | -
UDP 2 3 bis3 hydroxytetradecanoylglucosamine 2 3 bis 3 hydroxytetradecanoyl alpha D glucosaminyl 1 phosphate 2 3 bis3 hydroxytetradecanoyl glucosaminyltransferase | UDP-2,3-bis(3-hydroxytetradecanoyl)glucosamine + 2,3-Bis(3-hydroxytetradecanoyl)-beta-D-glucosaminyl 1-phosphate <-> UDP + Lipid A Disaccharide | cytosol | 2.4.1.182 | Aliivibrio_sp._A2_bc49__testmultiplegenomes.RAST.CDS.302 | -
ATP 2 3 2 3 tetrakis3 hydroxytetradecanoyl D glucosaminyl beta D 1 6 glucosaminyl alpha phosphate 4 O phosphotransferase | ATP + Lipid A Disaccharide -> H+ + ADP + 2,3,2'3'-Tetrakis(beta-hydroxymyristoyl)-D-glucosaminyl-1,6-beta-D-glucosamine 1,4'-bisphosphate | cytosol | 2.7.1.130 | Aliivibrio_sp._A2_bc49__testmultiplegenomes.RAST.CDS.3569 | -
D glycero alpha D manno heptose 7 phosphate aldose ketose isomerase | Sedoheptulose 7-phosphate <-> (5R)-5-[(1R)-1-hydroxy-2-(phosphonatooxy)ethyl]-alpha-D-lyxopyranose | cytosol | 5.3.1.28 | Aliivibrio_sp._A2_bc49__testmultiplegenomes.RAST.CDS.319 | -
GTP D glycero alpha D manno heptose 1 phosphate guanylyltransferase | GTP + 1-O-phosphonato-D-glycero-alpha-D-manno-heptopyranose <-> Diphosphate + GDP-D-alpha-D-heptose | cytosol | 2.7.7.71 | Aliivibrio_sp._A2_bc49__testmultiplegenomes.RAST.CDS.2283 | -

Genes: Aliivibrio_sp._A2_bc49__testmultiplegenomes.RAST.CDS.1609, Aliivibrio_sp._A2_bc49__testmultiplegenomes.RAST.CDS.2027, Aliivibrio_sp._A2_bc49__testmultiplegenomes.RAST.CDS.3567, Aliivibrio_sp._A2_bc49__testmultiplegenomes.RAST.CDS.673, Aliivibrio_sp._A2_bc49__testmultiplegenomes.RAST.CDS.81, Aliivibrio_sp._A2_bc49__testmultiplegenomes.RAST.CDS.302, Aliivibrio_sp._A2_bc49__testmultiplegenomes.RAST.CDS.3569, Aliivibrio_sp._A2_bc49__testmultiplegenomes.RAST.CDS.2290, Aliivibrio_sp._A2_bc49__testmultiplegenomes.RAST.CDS.2275, Aliivibrio_sp._A2_bc49__testmultiplegenomes.RAST.CDS.44, Aliivibrio_sp._A2_bc49__testmultiplegenomes.RAST.CDS.319, Aliivibrio_sp._A2_bc49__testmultiplegenomes.RAST.CDS.1710, Aliivibrio_sp._A2_bc49__testmultiplegenomes.RAST.CDS.299, Aliivibrio_sp._A2_bc49__testmultiplegenomes.RAST.CDS.301, Aliivibrio_sp._A2_bc49__testmultiplegenomes.RAST.CDS.1531, Aliivibrio_sp._A2_bc49__testmultiplegenomes.RAST.CDS.524, Aliivibrio_sp._A2_bc49__testmultiplegenomes.RAST.CDS.1532, Aliivibrio_sp._A2_bc49__testmultiplegenomes.RAST.CDS.457, Aliivibrio_sp._A2_bc49__testmultiplegenomes.RAST.CDS.2308, Aliivibrio_sp._A2_bc49__testmultiplegenomes.RAST.CDS.3277, Aliivibrio_sp._A2_bc49__testmultiplegenomes.RAST.CDS.2295, Aliivibrio_sp._A2_bc49__testmultiplegenomes.RAST.CDS.2283